One subsystem of AGORA 1.03 Brevibacillus brevis NBRC 100599, a genome-scale metabolic model of Brevibacillus brevis NBRC 100599: 10 reactions and 18 genes.

1. Acetyl-CoA:acetoacetyl-CoA transferase, reversible
   Acetoacetyl-CoA + acetate <-> acetoacetate + Acetyl-CoA  (cytosol)
   Genes: (g.1051.peg.1585 or g.1051.peg.1933) and g.1051.peg.1575

2. (R)-3-Hydroxybutanoate:NAD+ oxidoreductase, EC 1.1.1.30
   (R)-3-hydroxybutyrate + NAD+ <-> acetoacetate + H+ + NADH  (cytosol)
   Genes: g.1051.peg.2579

3. acetoin dehydrogenase complex
   (R)-Acetoin + CoA + NAD+ <-> acetaldehyde + Acetyl-CoA + H+ + NADH  (cytosol)
   Genes: g.1051.peg.4664 and g.1051.peg.4907 and g.1051.peg.4735 and g.1051.peg.4784

4. Acetyl-CoA:butyrate-CoA transferase, reversible
   acetate + Butanoyl-CoA <-> Acetyl-CoA + butyrate  (cytosol)
   Genes: (g.1051.peg.1933 or g.1051.peg.1585) and g.1051.peg.1575

5. acetolactate decarboxylase, EC 4.1.1.5
   (S)-2-Acetolactate + H+ -> (R)-Acetoin + CO2  (cytosol)
   Genes: g.1051.peg.5719

6. R R butanediol dehydrogenase, EC 1.1.1.4
   R R 2 3 Butanediol + NAD+ <-> (R)-Acetoin + H+ + NADH  (cytosol)
   Genes: g.1051.peg.83

7. acyl-CoA dehydrogenase (butanoyl-CoA), EC 1.3.1.44, 1.3.1.9, 1.3.99.2
   crotonoyl-CoA(4-) + H+ + NADH <-> Butanoyl-CoA + NAD+  (cytosol)
   Genes: g.1051.peg.4248 or g.1051.peg.4765 or g.1051.peg.4092 or g.1051.peg.1348

8. Hydroxymethylglutaryl-CoA lyase, EC 4.1.3.4
   Hydroxymethylglutaryl-CoA -> acetoacetate + Acetyl-CoA  (cytosol)
   Genes: g.1051.peg.3402

9. acetoacetyl-CoA reductase reversible
   Acetoacetyl-CoA + H+ + NADPH -> (S)-3-hydroxybutanoyl-CoA(4-) + NADP+  (cytosol)
   Genes: (g.1051.peg.4292 or g.1051.peg.4506 or g.1051.peg.4222) or (g.1051.peg.4292 or g.1051.peg.4222 or g.1051.peg.4506)

10. (S,S)-Butane-2,3-diol:NAD+ oxidoreductase
   (S,S)-2,3-Butanediol + NAD+ <-> (S)-Acetoin + H+ + NADH  (cytosol)
   Genes: g.1051.peg.83

Genes: g.1051.peg.1585, g.1051.peg.1933, g.1051.peg.1575, g.1051.peg.5719, g.1051.peg.4248, g.1051.peg.4765, g.1051.peg.4092, g.1051.peg.1348, g.1051.peg.4664, g.1051.peg.4907, g.1051.peg.4735, g.1051.peg.4784, g.1051.peg.2579, g.1051.peg.83, g.1051.peg.3402, g.1051.peg.4292, g.1051.peg.4506, g.1051.peg.4222

Subsystem: Butanoate metabolism